Transport reactions in Homo sapiens (part 13 of 22)
Subsystem of blankName (saracardoso/Metabolic_Models), a genome-scale metabolic model of Homo sapiens. It holds 4034 reactions and 586 genes.

2100. MAR07785
   ATP [cytosol] => ATP [peroxisome]
   MetaNetX MNXR96140 Closed in the default model.

2101. MAR07788
   FADH2 [cytosol] => FADH2 [peroxisome]
   MetaNetX MNXR99212 Closed in the default model.

2102. MAR07790
   FAD [cytosol] => FAD [peroxisome]
   MetaNetX MNXR99217 Closed in the default model.

2103. MAR08020
   1-piperideine-6-carboxylate [cytosol] => 1-piperideine-6-carboxylate [peroxisome]
   MetaNetX MNXR104832 Closed in the default model.

2104. MAR08359
   acetaldehyde [cytosol] <=> acetaldehyde [peroxisome]
   MetaNetX MNXR95212

2105. MAR08414
   O2- [cytosol] <=> O2- [peroxisome]
   MetaNetX MNXR102089

2106. MAR08754
   hypoxanthine [cytosol] => hypoxanthine [peroxisome]
   MetaNetX MNXR100749 Closed in the default model.

2107. MAR08756
   ethanol [cytosol] <=> ethanol [peroxisome]
   Rhea 35270, 35267

2108. MAR08860
   urate [peroxisome] => urate [cytosol]
   MetaNetX MNXR105145 Closed in the default model.

2109. MAR08926
   NH3 [cytosol] <=> NH3 [peroxisome]
   MetaNetX MNXR101950

2110. MAR09181
   D-arginine [cytosol] <=> D-arginine [peroxisome]

2111. MAR09679
   acetate [peroxisome] => acetate [cytosol]
   Rhea 27817, 27814 Closed in the default model.

2112. MAR09680
   OAA [peroxisome] <=> OAA [cytosol]

2113. Transport of Oxaloacetate, Proton Symport
   H+ [cytosol] + OAA [cytosol] => H+ [extracellular] + OAA [extracellular]
   Evidence: PMID 10722937
   MetaNetX MNXR102100 Closed in the default model.

2114. MAR01090
   acetyl-CoA [cytosol] <=> acetyl-CoA [nucleus]
   MetaNetX MNXR95223

2115. MAR01095
   H+ [cytosol] <=> H+ [nucleus]
   Rhea 34982, 34979

2116. MAR04274
   deamido-NAD [cytosol] <=> deamido-NAD [nucleus]
   MetaNetX MNXR97625

2117. MAR04277
   NH3 [cytosol] <=> NH3 [nucleus]
   MetaNetX MNXR101950

2118. MAR04535
   CMP-N-acetylneuraminate [cytosol] <=> CMP-N-acetylneuraminate [nucleus]
   Genes: SLC35A1
   MetaNetX MNXR96802

2119. MAR04893
   H2O [cytosol] <=> H2O [nucleus]
   Rhea 29670, 29667; MetaNetX MNXR98641

2120. MAR04904
   O2 [cytosol] <=> O2 [nucleus]

2121. MAR04916
   CoA [cytosol] <=> CoA [nucleus]
   Evidence: PMID 14598172

2122. MAR05422
   PPi [cytosol] <=> PPi [nucleus]
   MetaNetX MNXR103112

2123. MAR05423
   CTP [cytosol] <=> CTP [nucleus]
   MetaNetX MNXR96946

2124. MAR06617
   thioredoxin [cytosol] <=> thioredoxin [nucleus]

2125. MAR06619
   oxidized thioredoxin [cytosol] <=> oxidized thioredoxin [nucleus]

2126. MAR07653
   5-pp-inspP5 [cytosol] => 5-pp-inspP5 [nucleus]
   MetaNetX MNXR103117 Closed in the default model.

2127. MAR07664
   biocytin [cytosol] <=> biocytin [nucleus]
   MetaNetX MNXR96263

2128. MAR07712
   AMP [cytosol] <=> AMP [nucleus]

2129. MAR07763
   H2O2 [cytosol] <=> H2O2 [nucleus]
   MetaNetX MNXR98640

2130. MAR07764
   Pi [cytosol] <=> Pi [nucleus]
   Rhea 32826, 32823; MetaNetX MNXR102871

2131. MAR07765
   SAM [cytosol] <=> SAM [nucleus]
   MetaNetX MNXR95809

2132. MAR07767
   SAH [cytosol] <=> SAH [nucleus]
   MetaNetX MNXR95626

2133. MAR07773
   NAD+ [cytosol] <=> NAD+ [nucleus]
   MetaNetX MNXR101900

2134. MAR07786
   ATP [cytosol] <=> ATP [nucleus]
   MetaNetX MNXR96140

2135. MAR07792
   GTP [cytosol] <=> GTP [nucleus]
   MetaNetX MNXR100462

2136. MAR07795
   ITP [cytosol] => ITP [nucleus]
   MetaNetX MNXR100893 Closed in the default model.

2137. MAR07796
   UTP [cytosol] <=> UTP [nucleus]
   Genes: (NUP160 and NUP133 and NUP37 and NUP98 and NUP107 and NUP43 and NUP85) or NUP50 or NUP188 or NUP93 or NUP88 or NUP155 or NUP153 or NUP214 or NUP210 or NUP42 or NUP54 or NUP58 or NUP210L or RANBP2 or NUP205 or NUP35 or NUP62CL or NUP62 or LENG9

2138. MAR07855
   dITP [cytosol] => dITP [nucleus]
   MetaNetX MNXR97482 Closed in the default model.

2139. MAR07857
   dTTP [cytosol] => dTTP [nucleus]
   MetaNetX MNXR97810 Closed in the default model.

2140. MAR07860
   dCTP [cytosol] <=> dCTP [nucleus]
   MetaNetX MNXR97205

2141. MAR07877
   dIDP [cytosol] => dIDP [nucleus]
   MetaNetX MNXR97458 Closed in the default model.

2142. MAR08028
   [protein]-N6,N6,N6-trimethyl-L-lysine [nucleus] => [protein]-N6,N6,N6-trimethyl-L-lysine [endoplasmic reticulum]
   MetaNetX MNXR102039

2143. MAR08082
   cGMP [cytosol] => cGMP [nucleus]
   MetaNetX MNXR94849 Closed in the default model.

2144. MAR08412
   O2- [cytosol] <=> O2- [nucleus]
   MetaNetX MNXR102089

2145. MAR08639
   DNA [cytosol] <=> DNA [nucleus]
   Genes: NUP160 and TPR and NDC1 and NUP133 and NUP37 and SEH1L and NUP50 and AAAS and NUP188 and RAE1 and NUP93 and NUP88 and NUP98 and NUP107 and NUP155 and GLE1 and NUP43 and NUP153 and NUP85 and NUP214 and NUP210 and NUP42 and NUP54 and NUP58 and RANBP2 and AHCTF1 and NUP205 and SEC13 and DDX19B and NUP35 and POM121 and NUP62

2146. MAR08789
   nicotinamide D-ribonucleotide [cytosol] <=> nicotinamide D-ribonucleotide [nucleus]
   MetaNetX MNXR101972

2147. MAR08837
   phosphatidylinositol-4,5-bisphosphate [cytosol] => phosphatidylinositol-4,5-bisphosphate [nucleus]
   MetaNetX MNXR102332 Closed in the default model.

2148. MAR08838
   1-phosphatidyl-1D-myo-inositol-4-phosphate [cytosol] <=> 1-phosphatidyl-1D-myo-inositol-4-phosphate [nucleus]
   MetaNetX MNXR102334

2149. MAR08839
   1D-myo-inositol-1,3,4,5,6-pentakisphosphate [cytosol] <=> 1D-myo-inositol-1,3,4,5,6-pentakisphosphate [nucleus]
   MetaNetX MNXR101557

2150. MAR08840
   1D-myo-inositol-1,3,4,6-tetrakisphosphate [cytosol] <=> 1D-myo-inositol-1,3,4,6-tetrakisphosphate [nucleus]
   MetaNetX MNXR101559

2151. MAR08841
   1D-myo-inositol-1,4-bisphosphate [cytosol] <=> 1D-myo-inositol-1,4-bisphosphate [nucleus]
   MetaNetX MNXR101569

2152. MAR08842
   inositol-1-phosphate [cytosol] <=> inositol-1-phosphate [nucleus]

2153. MAR08843
   myo-inositol-hexakisphosphate [cytosol] => myo-inositol-hexakisphosphate [nucleus]
   MetaNetX MNXR101585 Closed in the default model.

2154. MAR08844
   1D-myo-inositol-bisdiphosphate-tetrakisphosphate [cytosol] => 1D-myo-inositol-bisdiphosphate-tetrakisphosphate [nucleus]
   MetaNetX MNXR101585 Closed in the default model.

2155. MAR08845
   triphosphate [cytosol] <=> triphosphate [nucleus]
   MetaNetX MNXR103133

2156. MAR08909
   IDP [cytosol] => IDP [nucleus]
   MetaNetX MNXR100809 Closed in the default model.

2157. MAR09673
   tetrahydrobiopterin [nucleus] <=> tetrahydrobiopterin [cytosol]

2158. Transport of 5,6,7,8-Tetrahydrobiopterin
   tetrahydrobiopterin [cytosol] <=> tetrahydrobiopterin [extracellular]
   Evidence: PMID 24870542

2159. MAR09674
   1,2-diacylglycerol-LD-TAG pool [nucleus] => 1,2-diacylglycerol-LD-TAG pool [cytosol]

2160. Diacylglycerol Transport, EC 2.7.1.107
   1,2-diacylglycerol-LD-TAG pool [extracellular] <=> 1,2-diacylglycerol-LD-TAG pool [cytosol]
   MetaNetX MNXR97133

2161. MAR00769
   glucosylceramide pool [cytosol] => glucosylceramide pool [lysosome] Closed in the default model.

2162. MAR00791
   D-galactosyl-N-acylsphingosine [cytosol] => D-galactosyl-N-acylsphingosine [lysosome]
   MetaNetX MNXR100012 Closed in the default model.

2163. MAR00796
   SM pool [cytosol] <=> SM pool [lysosome]
   MetaNetX MNXR104488

2164. MAR05249
   SM pool [lysosome] => SM pool [endoplasmic reticulum] Closed in the default model.

2165. MAR00798
   sphingosine [cytosol] <=> sphingosine [lysosome]
   MetaNetX MNXR104484

2166. MAR00802
   globotriaosylceramide [cytosol] <=> globotriaosylceramide [lysosome]
   MetaNetX MNXR100012

2167. MAR00831
   GM1 [cytosol] => GM1 [lysosome] Closed in the default model.

2168. MAR00913
   psychosine [cytosol] <=> psychosine [lysosome]

2169. MAR00929
   PAPS [cytosol] => PAPS [lysosome] Closed in the default model.

2170. MAR02087
   4-hydroxy-17beta-estradiol [cytosol] <=> 4-hydroxy-17beta-estradiol [lysosome]

2171. MAR02090
   17beta-estradiol-3,4-semiquinone [cytosol] <=> 17beta-estradiol-3,4-semiquinone [lysosome]

2172. MAR02101
   17beta-estradiol-2,3-semiquinone [cytosol] <=> 17beta-estradiol-2,3-semiquinone [lysosome]

2173. MAR03987
   chitobiose [extracellular] => chitobiose [lysosome]
   Evidence: PMID 17267599
   MetaNetX MNXR96669

2174. MAR04887
   H2O [cytosol] => H2O [lysosome]
   Evidence: PMID 3888072, 4684694
   MetaNetX MNXR98641

2175. MAR04907
   ADP [lysosome] + ATP [cytosol] => ADP [cytosol] + ATP [lysosome]
   Genes: NME1-NME2 or NME3 or NME4 or NME5 or NME7 or AK9 or NME6 or NME1 or NME2
   Evidence: PMID 1459, 18406340, 8132483, 14598172
   KEGG R00124

2176. MAR04962
   N-acetylglucosamine [lysosome] => N-acetylglucosamine [cytosol]
   Evidence: PMID 3988731, 6706970, 7050120
   MetaNetX MNXR95252

2177. MAR04960
   N-acetylglucosamine [cytosol] => N-acetylglucosamine [endoplasmic reticulum]
   Evidence: PMID 3988731, 6706970, 7050120
   MetaNetX MNXR95252 Closed in the default model.

2178. MAR05047
   Pi [lysosome] => Pi [cytosol]
   Genes: SLC25A19
   Evidence: PMID 8691743
   MetaNetX MNXR102871

2179. MAR05048
   arginine [lysosome] => arginine [cytosol]
   Genes: SLC36A1
   Evidence: PMID 17466261, 7718542, 10049700, 10072483, 10391915, 10574970, 11004451, 11311135, 11389679, 11557028, 11564694, 11742812, 11827462, 12117417, 12824232, 14574404, 14770310, 7690540, 9751058, 9759917, 12883891, 16288981, 1904693, 4424190, 6432599, 9868191, 15465786, 16082501

2180. MAR05049
   asparagine [lysosome] => asparagine [cytosol]
   Genes: SLC36A1
   Evidence: PMID 11452978

2181. MAR05050
   aspartate [lysosome] => aspartate [cytosol]
   Genes: SLC36A1

2182. MAR05051
   cysteine [lysosome] => cysteine [cytosol]
   Genes: SLC36A1
   Evidence: PMID 911815

2183. MAR05052
   glutamine [lysosome] => glutamine [cytosol]
   Genes: SLC36A1
   Evidence: PMID 11311135, 11742806, 15280038, 16785209, 9829974

2184. MAR05053
   glycine [lysosome] => glycine [cytosol]
   Genes: SLC36A1
   Evidence: PMID 16171773, 911815
   MetaNetX MNXR100368 Closed in the default model.

2185. MAR05054
   histidine [lysosome] => histidine [cytosol]
   Genes: SLC36A1
   Evidence: PMID 14770310, 11004451, 15465786, 16082501, 17466261, 7718542, 10049700, 10072483, 10391915, 10574970, 11311135, 11389679, 11557028, 11564694, 11742812, 11827462, 12117417, 12824232, 14574404, 7690540, 9751058, 9759917, 12883891, 16288981, 1904693, 4424190, 6432599, 9868191
   MetaNetX MNXR100649 Closed in the default model.

2186. MAR05055
   leucine [lysosome] => leucine [cytosol]
   Genes: SLC36A1
   Evidence: PMID 911815, 12930836, 16288981

2187. MAR05056
   lysine [lysosome] => lysine [cytosol]
   Genes: SLC36A1
   Evidence: PMID 17466261, 7718542, 10049700, 10072483, 10391915, 10574970, 11004451, 11311135, 11389679, 11557028, 11564694, 11742812, 11827462, 12117417, 12824232, 14574404, 14770310, 7690540, 9751058, 9759917, 12883891, 16288981, 1904693, 4424190, 6432599, 9868191, 15465786, 16082501

2188. MAR05057
   methionine [lysosome] => methionine [cytosol]
   Genes: SLC36A1
   Evidence: PMID 12930836, 16288981, 911815, 10049700, 10574970, 11389679, 11557028, 11564694, 12824232, 14574404

2189. MAR05058
   phenylalanine [lysosome] => phenylalanine [cytosol]
   Genes: SLC36A1
   Evidence: PMID 10049700, 10574970, 11389679, 11557028, 11564694, 12824232, 14574404

2190. MAR05059
   proline [lysosome] => proline [cytosol]
   Genes: SLC36A1
   Evidence: PMID 11004451, 911815
   MetaNetX MNXR103211 Closed in the default model.

2191. MAR05060
   serine [lysosome] => serine [cytosol]
   Genes: SLC36A1
   Evidence: PMID 11004451, 911815

2192. MAR05061
   tryptophan [lysosome] => tryptophan [cytosol]
   Genes: SLC36A1

2193. MAR05062
   tyrosine [lysosome] => tyrosine [cytosol]
   Genes: OCA2 or SLC36A1
   Evidence: PMID 12930836, 16288981, 911815, 10049700, 10574970, 11389679, 11557028, 11564694, 12824232, 14574404

2194. MAR05063
   valine [lysosome] => valine [cytosol]
   Genes: SLC36A1

2195. MAR05064
   alanine [lysosome] => alanine [cytosol]
   Genes: SLC36A1
   Evidence: PMID 4684694, 911815
   MetaNetX MNXR95704 Closed in the default model.

2196. MAR05065
   isoleucine [lysosome] => isoleucine [cytosol]
   Genes: SLC36A1
   Evidence: PMID 11004451, 11078698, 11311135, 11742806, 16785209, 911815

2197. MAR05066
   threonine [lysosome] => threonine [cytosol]
   Genes: SLC36A1
   Evidence: PMID 911815

2198. MAR05067
   glutamate [lysosome] => glutamate [cytosol]
   Genes: SLC36A1
   MetaNetX MNXR100301

2199. MAR05226
   GM2A [cytosol] => GM2A [lysosome] Closed in the default model.

2200. MAR05228
   apocytochrome-C [cytosol] => apocytochrome-C [lysosome] Closed in the default model.

2201. MAR05230
   LPL [cytosol] => LPL [lysosome] Closed in the default model.

2202. MAR07199
   [protein]-L-serine [cytosol] => [protein]-L-serine [lysosome] Closed in the default model.

2203. MAR07198
   [protein]-L-serine [lysosome] <=> [protein]-L-serine [endoplasmic reticulum]

2204. MAR07432
   [protein]-L-serine [Golgi apparatus] <=> [protein]-L-serine [lysosome]
   MetaNetX MNXR104656

2205. MAR07252
   D-xylose [lysosome] => D-xylose [cytosol]
   MetaNetX MNXR105270

2206. MAR08867
   D-xylose [cytosol] <=> D-xylose [extracellular]
   Genes: SLC2A3
   MetaNetX MNXR105270

2207. MAR07283
   [protein]-L-asparagine [cytosol] <=> [protein]-L-asparagine [lysosome]

2208. MAR07284
   [protein]-L-asparagine [lysosome] <=> [protein]-L-asparagine [endoplasmic reticulum]

2209. MAR07430
   mannose [lysosome] => mannose [cytosol]
   MetaNetX MNXR101402

2210. MAR04973
   mannose [cytosol] <=> mannose [extracellular]
   Genes: SLC2A3 or SLC2A1 or SLC2A2
   Evidence: PMID 12750891
   MetaNetX MNXR101402

2211. MAR04975
   mannose [extracellular] + Na+ [extracellular] => mannose [cytosol] + Na+ [cytosol]
   Genes: SLC5A9
   MetaNetX MNXR101404 Closed in the default model.

2212. MAR07470
   UDP-N-acetyl-D-galactosamine [cytosol] <=> UDP-N-acetyl-D-galactosamine [lysosome]
   MetaNetX MNXR105046

2213. MAR07711
   AMP [cytosol] => AMP [lysosome] Closed in the default model.

2214. MAR07720
   CMP [cytosol] => CMP [lysosome] Closed in the default model.

2215. MAR07724
   dTMP [cytosol] => dTMP [lysosome] Closed in the default model.

2216. MAR07730
   CoA [cytosol] <=> CoA [lysosome]
   MetaNetX MNXR96815

2217. MAR07732
   dephospho-CoA [cytosol] <=> dephospho-CoA [lysosome]
   MetaNetX MNXR97764

2218. MAR07762
   H2O2 [cytosol] => H2O2 [lysosome]
   MetaNetX MNXR98640 Closed in the default model.

2219. MAR07799
   ATP [cytosol] + 3 H+ [cytosol] + H2O [cytosol] => ADP [cytosol] + 4 H+ [lysosome] + Pi [cytosol]
   Genes: ATP6V0A1 or ATP6V1H or ATP6AP1 or ATP6V0A4 or TCIRG1 or ATP6V0B or ATP6V0D2 or ATP6V0D1 or ATP6V0A2 or ATP6V0C
   MetaNetX MNXR96136 Closed in the default model.

2220. MAR07907
   de-Fuc form of PA6 [extracellular] => de-Fuc form of PA6 [lysosome]
   MetaNetX MNXR104154 Closed in the default model.

2221. MAR07927
   10-formyl-THF [cytosol] <=> 10-formyl-THF [lysosome]
   MetaNetX MNXR94672

2222. MAR08118
   pentaglutamyl-folate(DHF) [cytosol] => pentaglutamyl-folate(DHF) [lysosome]
   MetaNetX MNXR95068 Closed in the default model.

2223. MAR08131
   dihydrofolate [cytosol] <=> dihydrofolate [lysosome]
   MetaNetX MNXR97428

2224. MAR08196
   beta-GalNAc-globoside [cytosol] => beta-GalNAc-globoside [lysosome]
   MetaNetX MNXR95254 Closed in the default model.

2225. MAR08200
   alpha-GalNAc-globoside [cytosol] <=> alpha-GalNAc-globoside [lysosome]
   MetaNetX MNXR95231

2226. MAR08203
   globoside [cytosol] => globoside [lysosome]
   MetaNetX MNXR100060 Closed in the default model.

2227. MAR08208
   sulfatide galactocerebroside [cytosol] <=> sulfatide galactocerebroside [lysosome]
   MetaNetX MNXR104359

2228. MAR08216
   digalactosylceramide [cytosol] <=> digalactosylceramide [lysosome]
   MetaNetX MNXR97497

2229. MAR08370
   N-acetylgalactosamine [lysosome] => N-acetylgalactosamine [cytosol]
   MetaNetX MNXR95244

2230. MAR08193
   N-acetylgalactosamine [cytosol] => N-acetylgalactosamine [Golgi apparatus]
   MetaNetX MNXR95244 Closed in the default model.

2231. N-Acetylgalactosamine Export
   N-acetylgalactosamine [cytosol] => N-acetylgalactosamine [extracellular]
   Evidence: PMID 25901891

2232. MAR08588
   maltose [cytosol] <=> maltose [lysosome]

2233. MAR08590
   maltotriose [cytosol] <=> maltotriose [lysosome]

2234. MAR08753
   methanol [cytosol] => methanol [lysosome]
   Rhea 34874, 34871; MetaNetX MNXR101464 Closed in the default model.

2235. MAR08765
   galactose [lysosome] => galactose [cytosol]
   MetaNetX MNXR100035

2236. MAR04858
   galactose [cytosol] <=> galactose [extracellular]
   Genes: SLC2A3 or SLC2A1 or SLC2A8 or SLC2A2 or SLC2A10
   Evidence: PMID 11780753, 11882499, 12750891, 16669350, 1701966, 3399500
   MetaNetX MNXR100025

2237. MAR08876
   galactose [extracellular] + Na+ [extracellular] => galactose [cytosol] + Na+ [cytosol]
   Genes: SLC5A9
   MetaNetX MNXR100017 Closed in the default model.

2238. MAR08877
   galactose [extracellular] + 2 Na+ [extracellular] => galactose [cytosol] + 2 Na+ [cytosol]
   Genes: SLC5A1
   MetaNetX MNXR100025 Closed in the default model.

2239. Transport of D-Galactose from Extracellular Space to Cytosol of Mucosal Cells in Small Intestine
   ATP [cytosol] + galactose [extracellular] + H2O [cytosol] + 2 Na+ [extracellular] => ADP [cytosol] + galactose [cytosol] + H+ [cytosol] + 2 Na+ [cytosol] + Pi [cytosol]
   Genes: SLC5A1
   Evidence: PMID 20522896, 14642859
   MetaNetX MNXR100011 Closed in the default model.

2240. D-Galactose Transport via Proton Symport, EC 2.4.1.92
   galactose [extracellular] + 2 H+ [extracellular] => galactose [cytosol] + 2 H+ [cytosol]
   Genes: SLC5A1
   Evidence: PMID 11024018, 11034615, 12748858, 2490366, 8063771
   MetaNetX MNXR100027 Closed in the default model.

2241. MAR08858
   UDP [cytosol] <=> UDP [lysosome]
   MetaNetX MNXR105076

2242. MAR08875
   6-deoxy-L-galactose [lysosome] => 6-deoxy-L-galactose [cytosol]
   MetaNetX MNXR99706

2243. MAR08885
   glucose [lysosome] => glucose [cytosol]
   MetaNetX MNXR100188

2244. MAR05029
   glucose [cytosol] => glucose [extracellular]
   Genes: SLC2A3 or SLC2A9 or SLC2A1 or SLC2A11 or SLC2A8 or SLC5A2 or SLC2A5 or SLC2A12 or SLC2A6 or SLC2A2 or SLC2A14 or SLC2A4 or SLC2A7 or SLC2A10
   Evidence: PMID 11780753, 11780754, 11882499, 16314530, 16669350, 9770484
   MetaNetX MNXR100238 Closed in the default model.

2245. MAR05450
   glucose [extracellular] + Na+ [extracellular] => glucose [cytosol] + Na+ [cytosol]
   Genes: SLC5A9 or SLC5A2 or SLC5A12 or SLC5A10 or SLC5A11
   Evidence: PMID 12748858
   MetaNetX MNXR100240 Closed in the default model.

2246. MAR07675
   glucose [cytosol] <=> glucose [Golgi apparatus]
   Genes: SLC2A1
   MetaNetX MNXR100188

2247. MAR05027
   glucose [cytosol] <=> glucose [endoplasmic reticulum]
   Genes: SLC2A1
   Evidence: PMID 11780753, 11780754, 11882499, 16314530, 16669350, 9770484
   MetaNetX MNXR100188

2248. Glucose Transport via Membrane Vesicle, EC 3.2.1.31
   glucose [endoplasmic reticulum] => glucose [extracellular]
   Evidence: PMID 11882499
   MetaNetX MNXR100188 Closed in the default model.

2249. MAR08884
   glucose [extracellular] + 2 Na+ [extracellular] => glucose [cytosol] + 2 Na+ [cytosol]
   Genes: SLC5A1
   MetaNetX MNXR100241 Closed in the default model.

2250. Transport of D-Glucose  via Proton Symport, EC 3.2.1.50
   glucose [extracellular] + 2 H+ [extracellular] => glucose [cytosol] + 2 H+ [cytosol]
   Genes: SLC5A1
   Evidence: PMID 11024018, 11034615, 12748858, 2490366, 8063771
   MetaNetX MNXR100239 Closed in the default model.

2251. Transport of D-Glucose from Extracellular Space to Cytosol of Mucosal Cells in Small Intestine
   ATP [cytosol] + glucose [extracellular] + H2O [cytosol] + 2 Na+ [extracellular] => ADP [cytosol] + glucose [cytosol] + H+ [cytosol] + 2 Na+ [cytosol] + Pi [cytosol]
   Genes: SLC5A1
   Evidence: PMID 20522896, 14642859
   MetaNetX MNXR100225 Closed in the default model.

2252. MAR08908
   H+ [cytosol] + L-iduronic acid [cytosol] <=> H+ [lysosome] + L-iduronic acid [lysosome]
   Genes: SLC17A5
   MetaNetX MNXR100806

2253. MAR09672
   fatty acid pool [lysosome] => fatty acid pool [cytosol]

2254. MAR08720
   fatty acid pool [cytosol] => fatty acid pool [extracellular]
   MetaNetX MNXR103996 Closed in the default model.

2255. fatty acid pool transport (Cytosol to Peroxisome)
   fatty acid pool [cytosol] <=> fatty acid pool [peroxisome]

2256. MAR00612
   CDP-diacylglycerol-LD-PI pool [lysosome] => CDP-diacylglycerol-LD-PI pool [endoplasmic reticulum]

2257. MAR04961
   N-acetylglucosamine [lysosome] => N-acetylglucosamine [endoplasmic reticulum]
   Evidence: PMID 3988731, 6706970, 7050120 Closed in the default model.

2258. MAR05250
   PI pool [lysosome] => PI pool [endoplasmic reticulum]

2259. MAR00467
   PI pool [cytosol] <=> PI pool [endoplasmic reticulum]

2260. MAR05251
   PC-LD pool [lysosome] => PC-LD pool [endoplasmic reticulum]

2261. MAR00461
   PC-LD pool [cytosol] <=> PC-LD pool [endoplasmic reticulum]
   Genes: PCTP
   MetaNetX MNXR102409

2262. MAR05252
   PE-LD pool [lysosome] => PE-LD pool [endoplasmic reticulum]

2263. Transport of Lysophosphatidylethanolamine
   2 PE-LD pool [cytosol] <=> 2 PE-LD pool [endoplasmic reticulum]
   Genes: FABP1
   Evidence: PMID 9555061, 18511927, 9054409, 9082452, 19019918

2264. MAR05253
   PS-LD pool [lysosome] => PS-LD pool [endoplasmic reticulum]

2265. MAR00466
   PS-LD pool [cytosol] <=> PS-LD pool [endoplasmic reticulum]
   MetaNetX MNXR103316

2266. MAR05255
   2-lysolecithin pool [lysosome] => 2-lysolecithin pool [endoplasmic reticulum]

2267. MAR00462
   2-lysolecithin pool [cytosol] <=> 2-lysolecithin pool [endoplasmic reticulum]

2268. MAR09738
   (10Z)-heptadecenoic acid [lysosome] => (10Z)-heptadecenoic acid [cytosol]

2269. MAR09739
   (11Z,14Z)-eicosadienoic acid [lysosome] => (11Z,14Z)-eicosadienoic acid [cytosol]

2270. MAR09740
   (11Z,14Z,17Z)-eicosatrienoic acid [lysosome] => (11Z,14Z,17Z)-eicosatrienoic acid [cytosol]

2271. MAR09741
   (13Z)-eicosenoic acid [lysosome] => (13Z)-eicosenoic acid [cytosol]

2272. MAR09742
   (13Z)-octadecenoic acid [lysosome] => (13Z)-octadecenoic acid [cytosol]

2273. MAR09743
   (13Z,16Z)-docosadienoic acid [lysosome] => (13Z,16Z)-docosadienoic acid [cytosol]

2274. MAR09744
   (4Z,7Z,10Z,13Z,16Z)-DPA [lysosome] => (4Z,7Z,10Z,13Z,16Z)-DPA [cytosol]

2275. MAR09745
   (6Z,9Z)-octadecadienoic acid [lysosome] => (6Z,9Z)-octadecadienoic acid [cytosol]

2276. MAR09746
   (6Z,9Z,12Z,15Z,18Z)-TPA [lysosome] => (6Z,9Z,12Z,15Z,18Z)-TPA [cytosol]

2277. MAR09747
   (6Z,9Z,12Z,15Z,18Z,21Z)-THA [lysosome] => (6Z,9Z,12Z,15Z,18Z,21Z)-THA [cytosol]

2278. MAR09748
   (7Z)-octadecenoic acid [lysosome] => (7Z)-octadecenoic acid [cytosol]

2279. MAR09749
   (7Z)-tetradecenoic acid [lysosome] => (7Z)-tetradecenoic acid [cytosol]

2280. MAR09750
   (9E)-tetradecenoic acid [lysosome] => (9E)-tetradecenoic acid [cytosol]

2281. MAR09751
   (9Z,12Z,15Z,18Z)-TTA [lysosome] => (9Z,12Z,15Z,18Z)-TTA [cytosol]

2282. MAR09752
   (9Z,12Z,15Z,18Z,21Z)-TPA [lysosome] => (9Z,12Z,15Z,18Z,21Z)-TPA [cytosol]

2283. MAR09753
   10,13,16,19-docosatetraenoic acid [lysosome] => 10,13,16,19-docosatetraenoic acid [cytosol]

2284. MAR09754
   10,13,16-docosatriynoic acid [lysosome] => 10,13,16-docosatriynoic acid [cytosol]

2285. MAR09755
   12,15,18,21-tetracosatetraenoic acid [lysosome] => 12,15,18,21-tetracosatetraenoic acid [cytosol]

2286. MAR09756
   13,16,19-docosatrienoic acid [lysosome] => 13,16,19-docosatrienoic acid [cytosol]

2287. MAR09757
   7-palmitoleic acid [lysosome] => 7-palmitoleic acid [cytosol]

2288. MAR09758
   8,11-eicosadienoic acid [lysosome] => 8,11-eicosadienoic acid [cytosol]

2289. MAR09759
   9-eicosenoic acid [lysosome] => 9-eicosenoic acid [cytosol]

2290. MAR09760
   9-heptadecylenic acid [lysosome] => 9-heptadecylenic acid [cytosol]

2291. MAR09761
   adrenic acid [lysosome] => adrenic acid [cytosol]

2292. MAR09762
   arachidonate [lysosome] => arachidonate [cytosol]

2293. MAR09763
   behenic acid [lysosome] => behenic acid [cytosol]

2294. MAR09764
   cerotic acid [lysosome] => cerotic acid [cytosol]

2295. MAR09765
   cis-cetoleic acid [lysosome] => cis-cetoleic acid [cytosol]

2296. MAR09766
   cis-erucic acid [lysosome] => cis-erucic acid [cytosol]

2297. MAR09767
   cis-gondoic acid [lysosome] => cis-gondoic acid [cytosol]

2298. MAR09768
   cis-vaccenic acid [lysosome] => cis-vaccenic acid [cytosol]

2299. MAR09769
   DHA [lysosome] => DHA [cytosol]

2300. MAR09770
   dihomo-gamma-linolenate [lysosome] => dihomo-gamma-linolenate [cytosol]

2301. MAR09771
   DPA [lysosome] => DPA [cytosol]

2302. MAR09772
   eicosanoate [lysosome] => eicosanoate [cytosol]

2303. MAR09773
   elaidate [lysosome] => elaidate [cytosol]

2304. MAR09774
   EPA [lysosome] => EPA [cytosol]

2305. MAR09775
   gamma-linolenate [lysosome] => gamma-linolenate [cytosol]

2306. MAR09776
   henicosanoic acid [lysosome] => henicosanoic acid [cytosol]

2307. MAR09777
   lauric acid [lysosome] => lauric acid [cytosol]

2308. MAR09778
   lignocerate [lysosome] => lignocerate [cytosol]

2309. MAR09779
   linoleate [lysosome] => linoleate [cytosol]

2310. MAR09780
   linolenate [lysosome] => linolenate [cytosol] Closed in the default model.

2311. MAR09781
   margaric acid [lysosome] => margaric acid [cytosol]

2312. MAR09782
   mead acid [lysosome] => mead acid [cytosol]

2313. MAR09783
   myristic acid [lysosome] => myristic acid [cytosol]

2314. MAR09784
   nervonic acid [lysosome] => nervonic acid [cytosol]

2315. MAR00339
   ATP [cytosol] + H2O [cytosol] + nervonic acid [cytosol] => ADP [cytosol] + H+ [cytosol] + nervonic acid [extracellular] + Pi [cytosol]
   Genes: ABCA1

2316. MAR00336
   nervonic acid [extracellular] => nervonic acid [cytosol]
   Genes: SLC27A6 or FABP3 or SLC27A1 or CD36 or SLC27A3 or FABP2 or FABP1 or FABP7 or FABP5 or SLC27A4 or FABP6 or FABP4 or FABP12 or FABP9 Closed in the default model.

2317. MAR08947, EC 6.2.1.-
   Na+ [extracellular] + nervonic acid [extracellular] => Na+ [cytosol] + nervonic acid [cytosol]
   Genes: SLC27A6 or SLC27A1 or SLC27A3 or SLC27A4
   MetaNetX MNXR99460

2318. Transport of 15-Tetracosenoate, Diffusion
   ATP [cytosol] + H2O [cytosol] + nervonic acid [extracellular] => ADP [cytosol] + H+ [cytosol] + nervonic acid [cytosol] + Pi [cytosol]
   Genes: SLC27A5 or SLC27A6 or SLC27A1 or SLC27A2 or SLC27A3 or SLC27A4
   Evidence: PMID 16868315, 17901542, 16357361, 17495600 Closed in the default model.

2319. MAR09785
   nonadecylic acid [lysosome] => nonadecylic acid [cytosol]

2320. MAR00281
   ATP [cytosol] + H2O [cytosol] + nonadecylic acid [cytosol] => ADP [cytosol] + H+ [cytosol] + nonadecylic acid [extracellular] + Pi [cytosol]
   Genes: ABCA1

2321. MAR00278
   nonadecylic acid [extracellular] => nonadecylic acid [cytosol]
   Genes: SLC27A6 or FABP3 or SLC27A1 or CD36 or SLC27A3 or FABP2 or FABP1 or FABP7 or FABP5 or SLC27A4 or FABP6 or FABP4 or FABP12 or FABP9

2322. MAR09786
   oleate [lysosome] => oleate [cytosol]

2323. MAR00265
   ATP [cytosol] + H2O [cytosol] + oleate [cytosol] => ADP [cytosol] + H+ [cytosol] + oleate [extracellular] + Pi [cytosol]
   Genes: ABCA1
   Evidence: PMID 16858612
   MetaNetX MNXR105488

2324. MAR00262
   oleate [extracellular] => oleate [cytosol]
   Genes: SLC27A6 or FABP3 or SLC27A1 or CD36 or SLC27A3 or FABP2 or FABP1 or FABP7 or FABP5 or SLC27A4 or FABP6 or FABP4 or FABP12 or FABP9
   Evidence: PMID 12883891, 12856180, 11023036, 1554704, 18021224, 4553030, 793184, 8725559, 8781017, 12739169
   MetaNetX MNXR99110 Closed in the default model.

2325. MAR08940, EC 6.2.1.-
   Na+ [extracellular] + oleate [extracellular] => Na+ [cytosol] + oleate [cytosol]
   Genes: SLC27A6 or SLC27A1 or SLC27A3 or SLC27A4
   MetaNetX MNXR99453 Closed in the default model.

2326. Uptake of Octadecenoate
   ATP [cytosol] + CoA [cytosol] + oleate [extracellular] => AMP [cytosol] + oleoyl-CoA [cytosol] + PPi [cytosol]
   Genes: SLC27A4
   Evidence: PMID 10518211, 20086080, 12856180, 26635907
   MetaNetX MNXR102175 Closed in the default model.

2327. Fatty Acid Intracellular Transport
   oleoyl-CoA [cytosol] <=> oleoyl-CoA [peroxisome]
   MetaNetX MNXR102156

2328. Postulated Transport Reaction, EC 2.3.1.86
   oleoyl-CoA [cytosol] => oleoyl-CoA [mitochondria]
   MetaNetX MNXR102156 Closed in the default model.

2329. MAR09787
   omega-3-arachidonic acid [lysosome] => omega-3-arachidonic acid [cytosol]

2330. MAR00359
   ATP [cytosol] + H2O [cytosol] + omega-3-arachidonic acid [cytosol] => ADP [cytosol] + H+ [cytosol] + omega-3-arachidonic acid [extracellular] + Pi [cytosol]
   Genes: ABCA1

2331. MAR00356
   omega-3-arachidonic acid [extracellular] => omega-3-arachidonic acid [cytosol]
   Genes: SLC27A6 or FABP3 or SLC27A1 or CD36 or SLC27A3 or FABP2 or FABP1 or FABP7 or FABP5 or SLC27A4 or FABP6 or FABP4 or FABP12 or FABP9

2332. MAR09788
   palmitate [lysosome] => palmitate [cytosol]

2333. MAR09789
   palmitolate [lysosome] => palmitolate [cytosol]

2334. MAR09790
   pentadecylic acid [lysosome] => pentadecylic acid [cytosol]

2335. MAR00215
   ATP [cytosol] + H2O [cytosol] + pentadecylic acid [cytosol] => ADP [cytosol] + H+ [cytosol] + pentadecylic acid [extracellular] + Pi [cytosol]
   Genes: ABCA1

2336. MAR00212
   pentadecylic acid [extracellular] => pentadecylic acid [cytosol]
   Genes: SLC27A6 or FABP3 or SLC27A1 or CD36 or SLC27A3 or FABP2 or FABP1 or FABP7 or FABP5 or SLC27A4 or FABP6 or FABP4 or FABP12 or FABP9

2337. MAR09791
   physeteric acid [lysosome] => physeteric acid [cytosol]

2338. MAR00211
   ATP [cytosol] + H2O [cytosol] + physeteric acid [cytosol] => ADP [cytosol] + H+ [cytosol] + physeteric acid [extracellular] + Pi [cytosol]
   Genes: ABCA1

2339. MAR00208
   physeteric acid [extracellular] => physeteric acid [cytosol]
   Genes: SLC27A6 or FABP3 or SLC27A1 or CD36 or SLC27A3 or FABP2 or FABP1 or FABP7 or FABP5 or SLC27A4 or FABP6 or FABP4 or FABP12 or FABP9

2340. MAR09792
   stearate [lysosome] => stearate [cytosol]

2341. MAR00253
   ATP [cytosol] + H2O [cytosol] + stearate [cytosol] => ADP [cytosol] + H+ [cytosol] + Pi [cytosol] + stearate [extracellular]
   Genes: ABCA1
   Evidence: PMID 16858612
   MetaNetX MNXR105489

2342. MAR00248
   stearate [extracellular] => stearate [cytosol]
   Genes: SLC27A6 or FABP3 or SLC27A1 or CD36 or SLC27A3 or FABP2 or FABP1 or FABP7 or FABP5 or SLC27A4 or FABP6 or FABP4 or FABP12 or FABP9
   Evidence: PMID 12883891, 12856180, 11023036, 1554704, 18021224, 4553030, 793184, 8725559, 8781017, 12739169
   MetaNetX MNXR104604 Closed in the default model.

2343. MAR08941, EC 6.2.1.-
   Na+ [extracellular] + stearate [extracellular] => Na+ [cytosol] + stearate [cytosol]
   Genes: SLC27A6 or SLC27A1 or SLC27A3 or SLC27A4
   MetaNetX MNXR99454 Closed in the default model.

2344. Uptake of Octadecanoate (N-C18:0)
   ATP [cytosol] + CoA [cytosol] + stearate [extracellular] => AMP [cytosol] + PPi [cytosol] + stearoyl-CoA [cytosol]
   Evidence: PMID 10518211, 20086080, 12856180, 26635907
   MetaNetX MNXR102141 Closed in the default model.

2345. Fatty Acid Intracellular Transport, EC 2.4.99.7
   stearoyl-CoA [cytosol] <=> stearoyl-CoA [peroxisome]
   MetaNetX MNXR104598

2346. Transport of Stearoyl Coenzyme A from Cytosol to Peroxisomes
   ATP [cytosol] + H2O [cytosol] + stearoyl-CoA [cytosol] => ADP [cytosol] + H+ [cytosol] + Pi [cytosol] + stearoyl-CoA [peroxisome]
   Genes: ABCD1
   MetaNetX MNXR104597

2347. MAR09793
   stearidonic acid [lysosome] => stearidonic acid [cytosol]
   Genes: SLC27A5 Closed in the default model.

2348. MAR00355
   ATP [cytosol] + H2O [cytosol] + stearidonic acid [cytosol] => ADP [cytosol] + H+ [cytosol] + Pi [cytosol] + stearidonic acid [extracellular]
   Genes: ABCA1

2349. MAR00352
   stearidonic acid [extracellular] => stearidonic acid [cytosol]
   Genes: SLC27A6 or FABP3 or SLC27A1 or CD36 or SLC27A3 or FABP2 or FABP1 or FABP7 or FABP5 or SLC27A4 or FABP6 or FABP4 or FABP12 or FABP9

2350. MAR09794
   tricosanoic acid [lysosome] => tricosanoic acid [cytosol]

2351. MAR00329
   ATP [cytosol] + H2O [cytosol] + tricosanoic acid [cytosol] => ADP [cytosol] + H+ [cytosol] + Pi [cytosol] + tricosanoic acid [extracellular]
   Genes: ABCA1

2352. MAR00326
   tricosanoic acid [extracellular] => tricosanoic acid [cytosol]
   Genes: SLC27A6 or FABP3 or SLC27A1 or CD36 or SLC27A3 or FABP2 or FABP1 or FABP7 or FABP5 or SLC27A4 or FABP6 or FABP4 or FABP12 or FABP9

2353. MAR09795
   tridecylic acid [lysosome] => tridecylic acid [cytosol]

2354. MAR00194
   ATP [cytosol] + H2O [cytosol] + tridecylic acid [cytosol] => ADP [cytosol] + H+ [cytosol] + Pi [cytosol] + tridecylic acid [extracellular]
   Genes: ABCA1

2355. MAR00191
   tridecylic acid [extracellular] => tridecylic acid [cytosol]
   Genes: SLC27A6 or FABP3 or SLC27A1 or CD36 or SLC27A3 or FABP2 or FABP1 or FABP7 or FABP5 or SLC27A4 or FABP6 or FABP4 or FABP12 or FABP9

2356. MAR09796
   ximenic acid [lysosome] => ximenic acid [cytosol]

2357. MAR00347
   ATP [cytosol] + H2O [cytosol] + ximenic acid [cytosol] => ADP [cytosol] + H+ [cytosol] + Pi [cytosol] + ximenic acid [extracellular]
   Genes: ABCA1

2358. MAR00344
   ximenic acid [extracellular] => ximenic acid [cytosol]
   Genes: SLC27A6 or FABP3 or SLC27A1 or CD36 or SLC27A3 or FABP2 or FABP1 or FABP7 or FABP5 or SLC27A4 or FABP6 or FABP4 or FABP12 or FABP9

2359. MAR00731
   ceramide pool [cytosol] => ceramide pool [Golgi apparatus]
   Genes: CERT1

2360. MAR00732
   CoA [cytosol] <=> CoA [Golgi apparatus]
   MetaNetX MNXR96815

2361. MAR00918
   UDP-galactose [cytosol] + UMP [Golgi apparatus] <=> UDP-galactose [Golgi apparatus] + UMP [cytosol]
   Genes: SLC35A3 or SLC35D2 or SLC35B4 or SLC35D2-HSD17B3
   MetaNetX MNXR105067

2362. MAR07715
   UMP [cytosol] => UMP [lysosome]
   Rhea 27929, 27926 Closed in the default model.

2363. MAR07204
   UDP-glucuronate [cytosol] + UMP [Golgi apparatus] <=> UDP-glucuronate [Golgi apparatus] + UMP [cytosol]
   MetaNetX MNXR105065

2364. MAR07433
   UDP-N-acetyl-D-galactosamine [cytosol] + UMP [Golgi apparatus] <=> UDP-N-acetyl-D-galactosamine [Golgi apparatus] + UMP [cytosol]
   Genes: SLC35A2
   MetaNetX MNXR105081

2365. MAR07434
   UDP-N-acetylglucosamine [cytosol] + UMP [Golgi apparatus] <=> UDP-N-acetylglucosamine [Golgi apparatus] + UMP [cytosol]
   Genes: SLC35D2 or SLC35D2-HSD17B3
   MetaNetX MNXR105086

2366. MAR04879
   UDP-glucose [cytosol] + UMP [endoplasmic reticulum] <=> UDP-glucose [endoplasmic reticulum] + UMP [cytosol]
   Evidence: PMID 9759482
   MetaNetX MNXR105067

2367. MAR04880
   UDP-glucuronate [cytosol] + UMP [endoplasmic reticulum] <=> UDP-glucuronate [endoplasmic reticulum] + UMP [cytosol]
   Genes: SLC35D1
   Evidence: PMID 9759482
   MetaNetX MNXR105065

2368. MAR08859
   UMP [cytosol] => UMP [endoplasmic reticulum]
   Rhea 27929, 27926; MetaNetX MNXR105127 Closed in the default model.

2369. MAR04881
   UDP-N-acetylglucosamine [cytosol] + UMP [endoplasmic reticulum] => UDP-N-acetylglucosamine [endoplasmic reticulum] + UMP [cytosol]
   Genes: SLC35D2 or SLC35D2-HSD17B3
   Evidence: PMID 12759756, 17466261, 9759482
   MetaNetX MNXR105086

2370. MAR06385
   UDP-galactose [cytosol] + UMP [endoplasmic reticulum] => UDP-galactose [endoplasmic reticulum] + UMP [cytosol]
   Genes: SLC35A2
   Evidence: PMID 12759756
   MetaNetX MNXR105062

2371. MAR04892
   H2O [cytosol] <=> H2O [Golgi apparatus]
   Rhea 29670, 29667; MetaNetX MNXR98641

2372. MAR04955
   disialyl-T antigen [Golgi apparatus] => disialyl-T antigen [cytosol] Closed in the default model.

2373. MAR07173
   disialyl-T antigen [cytosol] => disialyl-T antigen [extracellular] Closed in the default model.

2374. MAR07201
   Xyl-L-Ser-[protein] [endoplasmic reticulum] => Xyl-L-Ser-[protein] [Golgi apparatus]
   MetaNetX MNXR105244

2375. MAR07431
   [protein]-L-serine [cytosol] => [protein]-L-serine [Golgi apparatus] Closed in the default model.

2376. MAR07437
   sialyl-Tn antigen [Golgi apparatus] => sialyl-Tn antigen [cytosol] Closed in the default model.

2377. MAR07184
   sialyl-Tn antigen [cytosol] => sialyl-Tn antigen [extracellular] Closed in the default model.

2378. MAR07693
   CMP [Golgi apparatus] + CMP-N-acetylneuraminate [cytosol] <=> CMP [cytosol] + CMP-N-acetylneuraminate [Golgi apparatus]
   Genes: SLC35A1
   MetaNetX MNXR96801

2379. MAR07740
   PAPS [cytosol] <=> PAPS [Golgi apparatus]
   Genes: SLC35B2
   MetaNetX MNXR102380

2380. MAR07743
   GDP [cytosol] + H+ [cytosol] <=> GDP [Golgi apparatus] + H+ [Golgi apparatus]
   Genes: KPNA6 or XPO7 or XPO6

2381. MAR07793
   H+ [cytosol] => H+ [Golgi apparatus]
   Rhea 34982, 34979; MetaNetX MNXR100765 Closed in the default model.

2382. MAR08084
   cGMP [cytosol] => cGMP [Golgi apparatus] Closed in the default model.

2383. MAR08086
   cAMP [cytosol] => cAMP [Golgi apparatus] Closed in the default model.

2384. MAR08153
   gal-glcnac-gal-globoside [cytosol] => gal-glcnac-gal-globoside [Golgi apparatus]
   MetaNetX MNXR99935 Closed in the default model.

2385. MAR08157
   sialyl(1,3)-sialyl(2,6)-galactosylgloboside [cytosol] <=> sialyl(1,3)-sialyl(2,6)-galactosylgloboside [Golgi apparatus]
   MetaNetX MNXR95280

2386. MAR08160
   sialyl(2,3)-sialyl(2,6)-galactosylgloboside [cytosol] <=> sialyl(2,3)-sialyl(2,6)-galactosylgloboside [Golgi apparatus]
   MetaNetX MNXR95282

2387. MAR08163
   disialylgalactosylgloboside [cytosol] => disialylgalactosylgloboside [Golgi apparatus]
   MetaNetX MNXR95286 Closed in the default model.

2388. MAR08195
   beta-GalNAc-globoside [cytosol] => beta-GalNAc-globoside [Golgi apparatus]
   MetaNetX MNXR95254 Closed in the default model.

2389. MAR08199
   alpha-GalNAc-globoside [cytosol] <=> alpha-GalNAc-globoside [Golgi apparatus]
   MetaNetX MNXR95231